Pathway: Flagellar assembly - Lactobacillus helveticus H10
KEGG pathway lhl02040
Organism: Lactobacillus helveticus H10 (Prokaryotes > Bacteria > Bacilli > Lactobacillus)
Derived from the reference map by orthology, which does not show that the pathway is active here.
Class: Cellular Processes > Cell motility

Genes
- rpoD (LBHH_0865): RNA polymerase primary sigma factor [K03086]
